A KEGG organism pathway
Organism: Bifidobacterium catenulatum subsp. puerorum PV20-2 (Prokaryotes > Bacteria > Actinomycetota > Bifidobacterium)
Genes are placed on KEGG's reference pathway by orthology. The organism may not use every step.
Only part of this genome's gene assignments is listed here.

Reaction sequence 1 (genes listed for only part of it)
(1) Glycerone phosphate <=> D-Glyceraldehyde 3-phosphate. D-Glyceraldehyde 3-phosphate <=> Glycerone phosphate (R01015, EC 5.3.1.1). Catalysed by triosephosphate isomerase (TIM): AH68_05650.
(2) D-Glyceraldehyde 3-phosphate <=> 3-Phospho-D-glyceroyl phosphate. Reaction R01061 or R01063.
(3) 3-Phospho-D-glyceroyl phosphate <=> 3-Phospho-D-glycerate. ATP + 3-Phospho-D-glycerate <=> ADP + 3-Phospho-D-glyceroyl phosphate (R01512, EC 2.7.2.3). Catalysed by phosphoglycerate kinase: pgk (AH68_05645).
(4) 3-Phospho-D-glycerate <=> 2-Phospho-D-glycerate. Reaction R01518.
(5) 2-Phospho-D-glycerate <=> Phosphoenolpyruvate. 2-Phospho-D-glycerate <=> Phosphoenolpyruvate + H2O (R00658, EC 4.2.1.11). Catalysed by enolase 1/2/3: eno (AH68_03865).
(6) Phosphoenolpyruvate => Pyruvate. ATP + Pyruvate <=> ADP + Phosphoenolpyruvate (R00200, EC 2.7.1.40). Catalysed by pyruvate kinase: AH68_04055.

Further reactions
alpha-D-Glucose => alpha-D-Glucose 6-phosphate. Polyphosphate + alpha-D-Glucose <=> Polyphosphate + alpha-D-Glucose 6-phosphate (R02189, EC 2.7.1.63). Catalysed by polyphosphate glucokinase: AH68_06475.
Enzyme N6-(dihydrolipoyl)lysine <=> Enzyme N6-(lipoyl)lysine. Enzyme N6-(dihydrolipoyl)lysine + NAD+ <=> Enzyme N6-(lipoyl)lysine + NADH + H+ (R07618, EC 1.8.1.4). Catalysed by dihydrolipoyl dehydrogenase: AH68_06410.
beta-D-Glucose => beta-D-Glucose 6-phosphate. Polyphosphate + beta-D-Glucose <=> Polyphosphate + beta-D-Glucose 6-phosphate (R02187, EC 2.7.1.63). Catalysed by polyphosphate glucokinase: AH68_06475.

Name of this pathway: Glycolysis / Gluconeogenesis - Bifidobacterium catenulatum subsp. puerorum PV20-2
KEGG pathway bka00010
Class: Metabolism > Carbohydrate metabolism

Modules complete in this genome
Glycolysis, core module involving three-carbon compounds (M00002)
